Pseudomonas_E_qingdaonensis_S29_bc29_testmultiplegenomes (TheMEMOLab/SalmonMicrobialGenomeAtlas_SMGA), a genome-scale metabolic model of an organism or community that the file does not name: subsystems with one or two reactions

1. 2 aminoethylphosphonate pyruvate transaminase
   (2-Aminoethyl)phosphonate + Pyruvate → L-alanine + Phosphonoacetaldehyde  (cytosol)
   Genes: Pseudomonas_E_qingdaonensis_S29_bc29__testmultiplegenomes.RAST.CDS.2433
Subsystem: Phosphonate and phosphinate metabolism

1. Acylamide aminohydrolase
   Benzamide + H2O → benzoate + Ammonium  (cytosol)
   Genes: Pseudomonas_E_qingdaonensis_S29_bc29__testmultiplegenomes.RAST.CDS.5419 or Pseudomonas_E_qingdaonensis_S29_bc29__testmultiplegenomes.RAST.CDS.3601 or Pseudomonas_E_qingdaonensis_S29_bc29__testmultiplegenomes.RAST.CDS.114 or Pseudomonas_E_qingdaonensis_S29_bc29__testmultiplegenomes.RAST.CDS.113
Subsystem: Aminobenzoate degradation

1. 2,5-diketo-D-gluconate reductase (NADPH)
   2,5-diketo-D-gluconate + H+ + NADPH ⇌ 5-Dehydro-D-gluconate + NADP+  (cytosol)
   Genes: Pseudomonas_E_qingdaonensis_S29_bc29__testmultiplegenomes.RAST.CDS.5951
Subsystem: Ascorbate and aldarate metabolism

1. Glucose-1-Phosphate Thymidylyltransferase, EC 2.7.7.24
   dTTP + D-Glucose 1-phosphate + H+ → dTDP-glucose(2-) + Diphosphate  (cytosol)
   Genes: Pseudomonas_E_qingdaonensis_S29_bc29__testmultiplegenomes.RAST.CDS.4463
2. DTDPglucose 4, 6-Dehydratase, EC 4.2.1.46
   dTDP-glucose(2-) → dTDP-4-dehydro-6-deoxy-alpha-D-glucose(2-) + H2O  (cytosol)
   Genes: Pseudomonas_E_qingdaonensis_S29_bc29__testmultiplegenomes.RAST.CDS.4462
Subsystem: Nucleotide sugar metabolism

1. UTP-Glucose-1-Phosphate Uridylyltransferase
   D-Glucose 1-phosphate + H+ + UTP ⇌ Diphosphate + UDPglucose  (cytosol)
   Genes: Pseudomonas_E_qingdaonensis_S29_bc29__testmultiplegenomes.RAST.CDS.2216 or Pseudomonas_E_qingdaonensis_S29_bc29__testmultiplegenomes.RAST.CDS.2215
2. UDPglucose 4-Epimerase, EC 5.1.3.2
   UDPglucose ⇌ UDP-D-galactose(2-)  (cytosol)
   Genes: Pseudomonas_E_qingdaonensis_S29_bc29__testmultiplegenomes.RAST.CDS.4459 or Pseudomonas_E_qingdaonensis_S29_bc29__testmultiplegenomes.RAST.CDS.1844 or Pseudomonas_E_qingdaonensis_S29_bc29__testmultiplegenomes.RAST.CDS.298 or Pseudomonas_E_qingdaonensis_S29_bc29__testmultiplegenomes.RAST.CDS.5572
Subsystem: Galactose metabolism

1. GTP Cyclohydrolase I, EC 3.5.4.16
   GTP + H2O → 7,8-dihydroneopterin 3-triphosphate(4-) + Formate + H+  (cytosol)
   Genes: Pseudomonas_E_qingdaonensis_S29_bc29__testmultiplegenomes.RAST.CDS.4901 or Pseudomonas_E_qingdaonensis_S29_bc29__testmultiplegenomes.RAST.CDS.323
2. Tetrahydrobiopterin-4A-Carbinolamine Dehydratase
   4a-hydroxytetrahydrobiopterin → 6,7-dihydrobiopterin + H2O  (cytosol)
   Genes: Pseudomonas_E_qingdaonensis_S29_bc29__testmultiplegenomes.RAST.CDS.2937
Subsystem: Tetrahydrobiopterin metabolism

1. Carboxylic Acid Dissociation
   CO2 + H2O ⇌ H+ + Bicarbonate  (cytosol)
   Genes: Pseudomonas_E_qingdaonensis_S29_bc29__testmultiplegenomes.RAST.CDS.4692 or Pseudomonas_E_qingdaonensis_S29_bc29__testmultiplegenomes.RAST.CDS.1430 or Pseudomonas_E_qingdaonensis_S29_bc29__testmultiplegenomes.RAST.CDS.3868
Subsystem: Miscellaneous

1. 3-hydroxy-3-(4-methylpent-3-en-1-yl)glutaryl-CoA acetate-lyase
   3-Hydroxy-3-(4-methylpent-3-en-1-yl)glutaryl-CoA ⇌ 7-Methyl-3-oxo-6-octenoyl-CoA + Acetate  (cytosol)
   Genes: Pseudomonas_E_qingdaonensis_S29_bc29__testmultiplegenomes.RAST.CDS.893
Subsystem: Geraniol degradation

1. isochorismatase, EC 3.3.2.1
   H2O + Isochorismate → 2,3-Dihydro-2,3-dihydroxybenzoate + Pyruvate  (cytosol)
   Genes: Pseudomonas_E_qingdaonensis_S29_bc29__testmultiplegenomes.RAST.CDS.2399 or Pseudomonas_E_qingdaonensis_S29_bc29__testmultiplegenomes.RAST.CDS.326 or Pseudomonas_E_qingdaonensis_S29_bc29__testmultiplegenomes.RAST.CDS.2456
Subsystem: Biosynthesis of siderophore group nonribosomal peptides

1. phosphonoacetaldehyde hydrolase
   H2O + Phosphonoacetaldehyde → Acetaldehyde + phosphate  (cytosol)
   Genes: Pseudomonas_E_qingdaonensis_S29_bc29__testmultiplegenomes.RAST.CDS.2434 or Pseudomonas_E_qingdaonensis_S29_bc29__testmultiplegenomes.RAST.CDS.2435
Subsystem: Aminophosphonate metabolism

1. NADPH protein-disulfide oxidoreductase
   NADP+ + Protein dithiol ⇌ H+ + NADPH + Protein disulfide  (cytosol)
   Genes: Pseudomonas_E_qingdaonensis_S29_bc29__testmultiplegenomes.RAST.CDS.2657 or Pseudomonas_E_qingdaonensis_S29_bc29__testmultiplegenomes.RAST.CDS.4081 or Pseudomonas_E_qingdaonensis_S29_bc29__testmultiplegenomes.RAST.CDS.4082 or Pseudomonas_E_qingdaonensis_S29_bc29__testmultiplegenomes.RAST.CDS.4080
2. Peptide-methionine thioredoxin-disulfide S-oxidoreductase
   H2O + Peptide-L-methionine + Oxidized thioredoxin ⇌ Peptide-L-methionine (R)-S-oxide + Reduced thioredoxin  (cytosol)
   Genes: Pseudomonas_E_qingdaonensis_S29_bc29__testmultiplegenomes.RAST.CDS.379
Subsystem: Others

1. RE1944, EC 2.7.7.63, 6.3.1.20
   ATP + Lipoate ⇌ lipoyl-AMP(1-) + Diphosphate  (cytosol)
   Genes: Pseudomonas_E_qingdaonensis_S29_bc29__testmultiplegenomes.RAST.CDS.5477
Subsystem: Lipoate metabolism

1. Selenomethionine Adenosyltransferase, EC 2.5.1.6
   ATP + H2O + selenomethionine → phosphate + Diphosphate + Se-Adenosylselenomethionine  (cytosol)
   Genes: Pseudomonas_E_qingdaonensis_S29_bc29__testmultiplegenomes.RAST.CDS.4280 or Pseudomonas_E_qingdaonensis_S29_bc29__testmultiplegenomes.RAST.CDS.4279
2. Selenophosphate Synthase, EC 2.7.9.3
   ATP + H2O + Selenide → AMP + phosphate + Selenophosphate  (cytosol)
   Genes: Pseudomonas_E_qingdaonensis_S29_bc29__testmultiplegenomes.RAST.CDS.1976 or Pseudomonas_E_qingdaonensis_S29_bc29__testmultiplegenomes.RAST.CDS.1977
Subsystem: Selenoamino acid metabolism

1. ATP:Pantothenate 4-Phosphotransferase, EC 2.7.1.33
   N-[(R)-pantothenoyl]-L-cysteinate + ATP ⇌ N-((R)-4-Phosphopantothenoyl)-L-cysteine + ADP + H+  (cytosol)
   Genes: Pseudomonas_E_qingdaonensis_S29_bc29__testmultiplegenomes.RAST.CDS.5497
Subsystem: CoA catabolism